One subsystem of SRR9220570.asm1 (Gibbons-Lab/2021_microbiome_course_data), a genome-scale metabolic model of an organism or community that the file does not name: 12 reactions and 8 genes.
The model file names no subsystems; reactions are grouped by the subsystem or pathway that their identifiers have in BiGG, VMH, KEGG or MetaCyc, so a group may be only a fragment of its pathway.

reaction | equation | compartment | EC | gene rule | PMID
DGTP:pyruvate 2-O-phosphotransferase, cytosol | DGDP + H+ + Phosphoenolpyruvate → DGTP + Pyruvate | cytosol | 2.7.1.40 | k141_29_238 | -
ANTDR | ATP + Reduced FMN → DATP + FMN C17H19N4O9P + H2O | cytosol | - | k141_9_251 | -
AP3S | ADP + ATP + 4 H+ → P1,P3-Bis(5-adenosyl) triphosphate + Diphosphate | cytosol | - | k141_19_322 | -
TPHAP | H2O + P1,P3-Bis(5-adenosyl) triphosphate → ADP + AMP + 5 H+ | cytosol | - | - | -
ATAH_1 | Allantoate + H2O ⇌ (-)-Ureidoglycolate + Urea | cytosol | - | - | -
Deoxyguanosine kinase | ATP + Deoxyguanosine → ADP + DGMP + H+ | cytosol | 2.7.1.113, 2.7.1.145, 2.7.1.74 | k141_29_82 | -
GDPDPKE | ATP + GTP + 6 H+ → AMP + PppGpp | cytosol | - | k141_9_36 or k141_9_66 | -
GDTPR | H2O + PppGpp → 8 H+ + Phosphate + Guanosine 3',5'-bis(diphosphate) | cytosol | - | k141_29_207 or k141_9_66 | -
PPGPPDPE | H2O + PppGpp → GTP + 7 H+ + Diphosphate | cytosol | - | k141_9_36 | -
Ribosylpyrimidine nucleosidase | Guanosine + H2O → Guanine + D-Ribose | cytosol | 3.2.2.1, 3.2.2.8 | k141_29_59 | -
RNTR2_2 | Reduced FMN + GTP → DGTP + FMN C17H19N4O9P + H2O | cytosol | - | k141_9_251 | -
DATP:pyruvate O2-phosphotransferase Purine metabolism EC:2.7.1.40 | DADP + H+ + Phosphoenolpyruvate → DATP + Pyruvate | cytosol | 2.7.1.40 | k141_29_238 | -

Genes: k141_29_238, k141_9_251, k141_19_322, k141_29_82, k141_9_36, k141_9_66, k141_29_207, k141_29_59

Subsystem: Purine metabolism